KBase model GCF_000723465.1: genome-scale metabolic model of Ruminococcus bicirculans (ex Wegman et al. 2014)

The model has 903 reactions, 881 metabolites and 498 genes. Metabolites by compartment: cytosol 808, extracellular space 73.
The model file names no subsystems; reactions are grouped by the subsystem or pathway that their identifiers have in BiGG, VMH, KEGG or MetaCyc, so a group may be only a fragment of its pathway.

Subsystems (reactions, genes):
- Reactions with no subsystem: 218, 157
- Glycerophospholipid metabolism: 98, 12
- Exchange and demand reactions: 75, 0
- Transport: 39, 24
- Purine metabolism: 37, 33
- Pyrimidine metabolism: 29, 31
- Transport, Inner Membrane: 24, 18
- Fatty acid biosynthesis: 20, 11
- Porphyrin and chlorophyll metabolism: 20, 9
- Phenylalanine, tyrosine and tryptophan biosynthesis: 18, 15
- Arginine and proline metabolism: 15, 13
- Glycolysis / Gluconeogenesis: 14, 17
- Alanine, aspartate and glutamate metabolism: 13, 17
- Glycine, serine and threonine metabolism: 13, 14
- Cysteine and methionine metabolism: 12, 13
- Pantothenate and CoA biosynthesis: 12, 7
- Histidine metabolism: 11, 12
- Nicotinate and nicotinamide metabolism: 11, 9
- Ubiquinone and other terpenoid-quinone biosynthesis: 11, 3
- Terpenoid backbone biosynthesis: 10, 7
- Galactose metabolism: 10, 14
- Amino sugar and nucleotide sugar metabolism: 9, 9
- Riboflavin metabolism: 9, 1
- Starch and sucrose metabolism: 8, 7
- Inorganic Ion Transport and Metabolism: 8, 11
- Valine, leucine and isoleucine biosynthesis: 8, 6
- Peptidoglycan biosynthesis: 7, 4
- Vitamin B6 metabolism: 7, 4
- Thiamine metabolism: 7, 6
- One carbon pool by folate: 7, 4
- Pyruvate metabolism: 7, 8
- Citrate cycle (TCA cycle): 6, 5
- Lysine biosynthesis: 6, 3
- Pentose and glucuronate interconversions: 5, 4
- Glycerolipid metabolism: 5, 7
- Folate biosynthesis: 5, 1
- Pentose phosphate pathway: 4, 6
- Propanoate metabolism: 4, 5
- Methane metabolism: 3, 5
- Alternate Carbon Metabolism: 3, 8
- Transport, extracellular: 3, 4
- Cofactor and Prosthetic Group Biosynthesis: 3, 5
- Fructose and mannose metabolism: 3, 3
- Phenylalanine metabolism: 3, 3
- Glyoxylate and dicarboxylate metabolism: 3, 5
- Valine, leucine and isoleucine degradation: 3, 1
- D-Glutamine and D-glutamate metabolism: 3, 3
- beta-Alanine metabolism: 3, 1
- Nitrogen metabolism: 3, 0
- superpathway of chorismate metabolism: 3, 0
- Lysine degradation: 2, 2
- Carbon fixation in photosynthetic organisms: 2, 3
- Glutathione metabolism: 2, 2
- adenosylcobalamin biosynthesis II (aerobic): 2, 1
- D-Alanine metabolism: 2, 1
- long-chain fatty acid activation: 2, 1
- (aminomethyl)phosphonate degradation: 1, 1
- Cysteine Metabolism: 1, 1
- Taurine and hypotaurine metabolism: 1, 1
- Transport, Vacuolar: 1, 0
- Purine and Pyrimidine Biosynthesis: 1, 2
- superpathway of phospholipid biosynthesis I (bacteria): 1, 2
- Peptidoglycan Metabolism: 1, 1
- rubber biosynthesis: 1, 1
- ATP biosynthesis: 1, 8
- Butanoate metabolism: 1, 1
- superpathway of methylglyoxal degradation: 1, 1
- Benzoate degradation: 1, 1
- Streptomycin biosynthesis: 1, 1
- Channel-type facilitator: 1, 4
- Nucleotide Metabolism: 1, 1
- superpathway of histidine, purine, and pyrimidine biosynthesis: 1, 2
- sedoheptulose bisphosphate bypass: 1, 3
- Fatty acid activation: 1, 1
- L-leucine degradation I: 1, 0
- Valine, leucine, and isoleucine metabolism: 1, 0
- Toluene degradation: 1, 0
- Sulfur metabolism: 1, 0
- Oxidative Phosphorylation: 1, 0
- Fatty acid synthesis: 1, 0
- Fatty Acid Degradation: 1, 0
- L-lysine biosynthesis I: 1, 0
- Threonine and Lysine Metabolism: 1, 0
- Teichoic acid biosynthesis: 1, 0
- UTP and CTP dephosphorylation II: 1, 0
- oxalate biosynthesis: 1, 0
- poly(ribitol phosphate) wall teichoic acid biosynthesis I (B. subtilis): 1, 0
- L-isoleucine degradation I: 1, 0
- enterobacterial common antigen biosynthesis: 1, 0

Biomass reaction GramPositiveBiomass auto biomass: 41.2914 ATP + 0.00793966 NAD + 0.00793966 NADP + 0.00793966 CoA + 0.00793966 FAD + 0.00793966 Pyridoxal phosphate + 0.00793966 S-Adenosyl-L-methionine + 0.261005 L-Glutamate + 0.00793966 Heme + 0.00793966 Mn2+ + 0.409331 Glycine + 0.00793966 Zn2+ + 0.267561 L-Alanine + 0.0424026 GTP + 0.323695 L-Lysine + 0.148326 L-Aspartate + 0.00793966 GSH + 0.00793966 Sulfate + 0.193398 L-Arginine + 0.0261242 CTP + 0.261005 L-Glutamine + 0.216753 L-Serine + 0.00793966 TPP + 0.00793966 Cu2+ + 0.113498 L-Methionine + 0.0282247 UTP + 0.00793966 Ca2+ + 0.0544956 L-Tryptophan + 0.176189 L-Phenylalanine + 41.257 H+ + 0.11104 L-Tyrosine + 0.056954 L-Cysteine + 0.00793966 Tetrahydrofolate + 0.00793966 Cl- + 0.34746 L-Leucine + 0.0154265 dATP + 0.00793966 Putrescine + 0.0819482 L-Histidine + 0.161028 L-Proline + 0.148326 L-Asparagine + 0.00793966 Co2+ + 0.307716 L-Valine + 0.186842 L-Threonine + 0.00793966 Calomide + 0.00793966 10-Formyltetrahydrofolate + 0.00793966 K+ + 0.00793966 Riboflavin + 0.0114489 dGTP + 0.00793966 Mg + 0.00793966 Spermidine + 0.270429 L-Isoleucine + 0.00793966 5-Methyltetrahydrofolate + 0.0114489 dCTP + 0.0154265 TTP + 0.00793966 Siroheme + 0.00180606 Bactoprenyl diphosphate + 0.00793966 Fe2+ + 0.00793966 fe3 + 0.00180606 tcam + 0.00793966 ACP + 0.00793966 2-Demethylmenaquinone 8 + 0.00793966 Menaquinone 8 + 0.00858713 phosphatidylethanolamine dioctadecanoyl + 0.00858713 Phosphatidylglycerol dioctadecanoyl + 0.00793966 Ubiquinone-8 + 0.00180606 Peptidoglycan polymer (n subunits) + 0.00180606 glycerol teichoic acid (n=45), linked, unsubstituted + 0.00180606 glycerol teichoic acid (n=45), linked, D-ala substituted + 0.00180606 glycerol teichoic acid (n=45), linked, glucose substituted + 0.00858713 Diisoheptadecanoylphosphatidylethanolamine + 0.00858713 Dianteisoheptadecanoylphosphatidylethanolamine + 0.00858713 Diisoheptadecanoylphosphatidylglycerol + 0.00858713 Dianteisoheptadecanoylphosphatidylglycerol + 0.00180606 Stearoyllipoteichoic acid (n=24), linked, unsubstituted + 0.00180606 Isoheptadecanoyllipoteichoic acid (n=24), linked, unsubstituted + 0.00180606 Anteisoheptadecanoyllipoteichoic acid (n=24), linked, unsubstituted + 0.00180606 Stearoyllipoteichoic acid (n=24), linked, glucose substituted + 0.00180606 Isoheptadecanoyllipoteichoic acid (n=24), linked, glucose substituted + 0.00180606 Anteisoheptadecanoyllipoteichoic acid (n=24), linked, glucose substituted + 0.00180606 Stearoyllipoteichoic acid (n=24), linked, N-acetyl-D-glucosamine + 0.00180606 Isoheptadecanoyllipoteichoic acid (n=24), linked, N-acetyl-D-glucosamine + 0.00180606 Anteisoheptadecanoyllipoteichoic acid (n=24), linked, N-acetyl-D-glucosamine + 0.00180606 Stearoyllipoteichoic acid (n=24), linked, D-alanine substituted + 0.00180606 Isoheptadecanoyllipoteichoic acid (n=24), linked, D-alanine substituted + 0.00180606 Anteisoheptadecanoyllipoteichoic acid (n=24), linked, D-alanine substituted + 0.00858713 Stearoylcardiolipin (B. subtilis) + 0.00858713 Isoheptadecanoylcardiolipin (B. subtilis) + 0.00858713 Anteisoheptadecanoylcardiolipin (B. subtilis) + Protein biosynthesis + DNA replication + RNA transcription => 45.354 H2O + 41.257 ADP + 41.2491 Phosphate + 0.184897 PPi + 0.00793966 Dimethylbenzimidazole + 0.00793966 Cobinamide + Biomass + 0.00793966 apo-ACP + 0.00722423 Peptidoglycan polymer (n-1 subunits)